A KEGG organism pathway
Organism: Furfurilactobacillus rossiae (Prokaryotes > Bacteria > Bacilli > Furfurilactobacillus)
Projected from a reference pathway through KEGG orthologs, so not all of it need apply to this organism.
Only part of this genome's gene assignments is listed here.

Reaction sequence 1
1) ADP => dADP. dADP + Thioredoxin disulfide + H2O <=> Thioredoxin + ADP (R02017, EC 1.17.4.1). Catalysed by ribonucleoside-diphosphate reductase alpha chain: LROSL1_1993; ribonucleoside-diphosphate reductase beta chain: LROSL1_1994.
2) dADP <=> dATP. ATP + dADP <=> ADP + dATP (R01137, EC 2.7.4.6). Catalysed by nucleoside-diphosphate kinase: LROSL1_0616.
3) New starting compound: GDP => dGDP. dGDP + Thioredoxin disulfide + H2O <=> GDP + Thioredoxin (R02019, EC 1.17.4.1). Catalysed by ribonucleoside-diphosphate reductase alpha chain: LROSL1_1993; ribonucleoside-diphosphate reductase beta chain: LROSL1_1994.
4) dGDP <=> dGTP. ATP + dGDP <=> ADP + dGTP (R01857, EC 2.7.4.6). Catalysed by nucleoside-diphosphate kinase: LROSL1_0616.
5) New starting compound: CDP => dCDP. dCDP + Thioredoxin disulfide + H2O <=> Thioredoxin + CDP (R02024, EC 1.17.4.1). Catalysed by ribonucleoside-diphosphate reductase alpha chain: LROSL1_1993; ribonucleoside-diphosphate reductase beta chain: LROSL1_1994.
6) dCDP <=> dCTP. ATP + dCDP <=> ADP + dCTP (R02326, EC 2.7.4.6). Catalysed by nucleoside-diphosphate kinase: LROSL1_0616.
7) New starting compound: UDP <=> dUDP. dUDP + Thioredoxin disulfide + H2O <=> Thioredoxin + UDP (R02018, EC 1.17.4.1). Catalysed by ribonucleoside-diphosphate reductase alpha chain: LROSL1_1993; ribonucleoside-diphosphate reductase beta chain: LROSL1_1994.
8) dUDP <=> dUTP. ATP + dUDP <=> ADP + dUTP (R02331, EC 2.7.4.6). Catalysed by nucleoside-diphosphate kinase: LROSL1_0616.

Reaction sequence 2
1) UDP <=> dUDP. Reaction R02018 (LROSL1_1993, LROSL1_1994), as in step 7 of reaction sequence 1.
2) dUDP <=> dUTP. Reaction R02331 (LROSL1_0616), as in step 8 of reaction sequence 1.
3) dUTP => dUMP. dUTP + H2O <=> dUMP + Diphosphate (R02100, EC 3.6.1.23). Catalysed by dUTP diphosphatase: LROSL1_2011.
4) dUMP => dTMP. dUMP + 5,10-Methylenetetrahydrofolate <=> Dihydrofolate + dTMP (R02101, EC 2.1.1.45). Catalysed by thymidylate synthase: LROSL1_1323.
5) dTMP => dTDP. ATP + dTMP <=> ADP + dTDP (R02094, EC 2.7.4.9). Catalysed by dTMP kinase: LROSL1_1984.
6) dTDP <=> dTTP. ATP + dTDP <=> ADP + dTTP (R02093, EC 2.7.4.6). Catalysed by nucleoside-diphosphate kinase: LROSL1_0616.

Reaction sequence 3
1) IMP => Xanthosine 5'-phosphate. IMP + NAD+ + H2O <=> Xanthosine 5'-phosphate + NADH + H+ (R01130, EC 1.1.1.205). Catalysed by IMP dehydrogenase: LROSL1_1055.
2) Xanthosine 5'-phosphate => GMP. ATP + Xanthosine 5'-phosphate + Ammonia <=> AMP + Diphosphate + GMP (R01230, EC 6.3.5.2). Catalysed by GMP synthase (glutamine-hydrolysing): LROSL1_1056. Alternatively: ATP + Xanthosine 5'-phosphate + L-Glutamine + H2O <=> AMP + Diphosphate + GMP + L-Glutamate (R01231, EC 6.3.5.2). Catalysed by GMP synthase (glutamine-hydrolysing): LROSL1_1056.
3) GMP <=> GDP. ATP + GMP <=> ADP + GDP (R00332, EC 2.7.4.8). Catalysed by guanylate kinase: LROSL1_1127, LROSL1_2078.
4) GDP <=> GTP. ATP + GDP <=> ADP + GTP (R00330, EC 2.7.4.6). Catalysed by nucleoside-diphosphate kinase: LROSL1_0616.

Reaction sequence 4
1) UMP <=> UDP. ATP + UMP <=> ADP + UDP (R00158, EC 2.7.4.22). Catalysed by uridylate kinase: LROSL1_1401.
2) UDP <=> UTP. ATP + UDP <=> ADP + UTP (R00156, EC 2.7.4.6). Catalysed by nucleoside-diphosphate kinase: LROSL1_0616.
3) UTP => CTP. ATP + UTP + Ammonia <=> ADP + Orthophosphate + CTP (R00571, EC 6.3.4.2). Catalysed by CTP synthase: LROSL1_0703. Alternatively: ATP + UTP + L-Glutamine + H2O <=> ADP + Orthophosphate + CTP + L-Glutamate (R00573, EC 6.3.4.2). Catalysed by CTP synthase: LROSL1_0703.
4) CTP <=> CDP. ATP + CDP <=> ADP + CTP (R00570, EC 2.7.4.6). Catalysed by nucleoside-diphosphate kinase: LROSL1_0616.

Reaction sequence 5
1) IMP => N6-(1,2-Dicarboxyethyl)-AMP. GTP + IMP + L-Aspartate <=> GDP + Orthophosphate + N6-(1,2-Dicarboxyethyl)-AMP (R01135, EC 6.3.4.4). Catalysed by adenylosuccinate synthase: LROSL1_2422.
2) N6-(1,2-Dicarboxyethyl)-AMP => AMP. N6-(1,2-Dicarboxyethyl)-AMP <=> Fumarate + AMP (R01083, EC 4.3.2.2). Catalysed by adenylosuccinate lyase: LROSL1_2421.
3) AMP <=> ADP. ATP + AMP <=> 2 ADP (R00127, EC 2.7.4.3). Catalysed by adenylate kinase: LROSL1_0819.
4) ADP <=> ATP. ATP + NDP <=> ADP + Nucleoside triphosphate (R00331, EC 2.7.4.6). Catalysed by nucleoside-diphosphate kinase: LROSL1_0616.

Further reactions
* Inosine <=> Hypoxanthine. Inosine + Orthophosphate <=> Hypoxanthine + alpha-D-Ribose 1-phosphate (R01863, EC 2.4.2.1). Catalysed by purine-nucleoside phosphorylase: LROSL1_1640.
* Guanosine <=> Guanine. Guanosine + Orthophosphate <=> Guanine + alpha-D-Ribose 1-phosphate (R02147, EC 2.4.2.1). Catalysed by purine-nucleoside phosphorylase: LROSL1_1640.
* Adenine <=> AMP. AMP + Diphosphate <=> Adenine + 5-Phospho-alpha-D-ribose 1-diphosphate (R00190, EC 2.4.2.7). Catalysed by adenine phosphoribosyltransferase: LROSL1_1418.
* Adenine => Hypoxanthine. Adenine + H2O <=> Hypoxanthine + Ammonia (R01244, EC 3.5.4.2). Catalysed by adenine deaminase: LROSL1_2522; adenine deaminase: LROSL1_2293.
* Hypoxanthine => IMP. IMP + Diphosphate <=> Hypoxanthine + 5-Phospho-alpha-D-ribose 1-diphosphate (R01132, EC 2.4.2.8). Catalysed by hypoxanthine phosphoribosyltransferase: LROSL1_0726, LROSL1_1067.
* GMP => IMP. IMP + Ammonia + NADP+ <=> GMP + NADPH + H+ (R01134, EC 1.7.1.7). Catalysed by GMP reductase: LROSL1_2423.
* Deoxyguanosine <=> Guanine. Deoxyguanosine + Orthophosphate <=> Guanine + 2-Deoxy-D-ribose 1-phosphate (R01969, EC 2.4.2.1). Catalysed by purine-nucleoside phosphorylase: LROSL1_1640.
* Guanine => GMP. GMP + Diphosphate <=> Guanine + 5-Phospho-alpha-D-ribose 1-diphosphate (R01229, EC 2.4.2.22, 2.4.2.8). Catalysed by hypoxanthine phosphoribosyltransferase: LROSL1_0726, LROSL1_1067; xanthine phosphoribosyltransferase: LROSL1_2425.
* dGMP <=> dGDP. ATP + dGMP <=> ADP + dGDP (R02090, EC 2.7.4.8). Catalysed by guanylate kinase: LROSL1_1127, LROSL1_2078.
* Cytosine => Uracil. Cytosine + H2O <=> Uracil + Ammonia (R00974, EC 3.5.4.1). Catalysed by cytosine/creatinine deaminase: LROSL1_1649.
* Uracil => UMP. UMP + Diphosphate <=> Uracil + 5-Phospho-alpha-D-ribose 1-diphosphate (R00966, EC 2.4.2.9). Catalysed by uracil phosphoribosyltransferase: LROSL1_1817; pyrimidine operon attenuation protein / uracil phosphoribosyltransferase: LROSL1_1248.
* Uridine => UMP. ATP + Uridine <=> ADP + UMP (R00964, EC 2.7.1.48). Catalysed by uridine kinase: LROSL1_1090.
* Uridine => UMP. GTP + Uridine <=> GDP + UMP (R00968, EC 2.7.1.48). Catalysed by uridine kinase: LROSL1_1090.
* Uridine => Uracil. Uridine + H2O <=> Uracil + D-Ribose (R01080, EC 3.2.2.8). Catalysed by pyrimidine-specific ribonucleoside hydrolase: LROSL1_0247, LROSL1_0332; ribosylpyrimidine nucleosidase: LROSL1_0565.
* Uridine <=> Uracil. Uridine + Orthophosphate <=> Uracil + alpha-D-Ribose 1-phosphate (R01876, EC 2.4.2.2). Catalysed by pyrimidine-nucleoside phosphorylase: LROSL1_1638.
* Cytidine => CMP. ATP + Cytidine <=> ADP + CMP (R00513, EC 2.7.1.48). Catalysed by uridine kinase: LROSL1_1090.
* CMP <=> CDP. ATP + CMP <=> ADP + CDP (R00512, EC 2.7.4.25). Catalysed by CMP/dCMP kinase: LROSL1_1333.
* Cytidine => CMP. GTP + Cytidine <=> GDP + CMP (R00517, EC 2.7.1.48). Catalysed by uridine kinase: LROSL1_1090.
* Cytidine => Cytosine. Cytidine + H2O <=> Cytosine + D-Ribose (R02137, EC 3.2.2.8). Catalysed by pyrimidine-specific ribonucleoside hydrolase: LROSL1_0247, LROSL1_0332; ribosylpyrimidine nucleosidase: LROSL1_0565.
* Cytidine <=> Cytosine. Cytidine + Orthophosphate <=> Cytosine + alpha-D-Ribose 1-phosphate (R02296, EC 2.4.2.2). Catalysed by pyrimidine-nucleoside phosphorylase: LROSL1_1638.
* dCMP => dUMP. dCMP + H2O <=> dUMP + Ammonia (R01663, EC 3.5.4.12). Catalysed by dCMP deaminase: LROSL1_1442.
* dUMP => dUDP. ATP + dUMP <=> ADP + dUDP (R02098, EC 2.7.4.9). Catalysed by dTMP kinase: LROSL1_1984.
* Deoxyuridine => dUMP. ATP + Deoxyuridine <=> ADP + dUMP (R02099, EC 2.7.1.21). Catalysed by thymidine kinase: LROSL1_1822.
* dCMP <=> dCDP. ATP + dCMP <=> ADP + dCDP (R01665, EC 2.7.4.25). Catalysed by CMP/dCMP kinase: LROSL1_1333.
* Thymidine => dTMP. ATP + Thymidine <=> ADP + dTMP (R01567, EC 2.7.1.21). Catalysed by thymidine kinase: LROSL1_1822.
* Thymidine <=> Thymine. Thymidine + Orthophosphate <=> Thymine + 2-Deoxy-D-ribose 1-phosphate (R01570, EC 2.4.2.2). Catalysed by pyrimidine-nucleoside phosphorylase: LROSL1_1638.
* Adenosine <=> Adenine. Adenosine + Orthophosphate <=> Adenine + alpha-D-Ribose 1-phosphate (R01561, EC 2.4.2.1). Catalysed by purine-nucleoside phosphorylase: LROSL1_1640.
* Xanthine => Xanthosine 5'-phosphate. Xanthosine 5'-phosphate + Diphosphate <=> Xanthine + 5-Phospho-alpha-D-ribose 1-diphosphate (R02142, EC 2.4.2.22, 2.4.2.8). Catalysed by hypoxanthine phosphoribosyltransferase: LROSL1_0726, LROSL1_1067; xanthine phosphoribosyltransferase: LROSL1_2425.
* Xanthosine <=> Xanthine. Xanthosine + Orthophosphate <=> Xanthine + alpha-D-Ribose 1-phosphate (R02297, EC 2.4.2.1). Catalysed by purine-nucleoside phosphorylase: LROSL1_1640.
* ATP => dATP. ATP + Formate <=> dATP + CO2 + H2O (R11634, EC 1.1.98.6). Catalysed by ribonucleoside-triphosphate reductase (formate): LROSL1_1897.
* GTP => dGTP. GTP + Formate <=> dGTP + CO2 + H2O (R11633, EC 1.1.98.6). Catalysed by ribonucleoside-triphosphate reductase (formate): LROSL1_1897.
* UTP => dUTP. UTP + Formate <=> dUTP + CO2 + H2O (R11635, EC 1.1.98.6). Catalysed by ribonucleoside-triphosphate reductase (formate): LROSL1_1897.
* CTP => dCTP. CTP + Formate <=> dCTP + CO2 + H2O (R11636, EC 1.1.98.6). Catalysed by ribonucleoside-triphosphate reductase (formate): LROSL1_1897.
* XTP => Xanthosine 5'-phosphate. XTP + H2O <=> Xanthosine 5'-phosphate + Diphosphate (R02720, EC 3.6.1.66). Catalysed by XTP/dITP diphosphohydrolase: LROSL1_0324, LROSL1_0994, LROSL1_1738.
* dIDP <=> dITP. ATP + dIDP <=> ADP + dITP (R03530, EC 2.7.4.6). Catalysed by nucleoside-diphosphate kinase: LROSL1_0616.
* dITP => 2'-Deoxyinosine 5'-phosphate. dITP + H2O <=> 2'-Deoxyinosine 5'-phosphate + Diphosphate (R03531, EC 3.6.1.66). Catalysed by XTP/dITP diphosphohydrolase: LROSL1_0324, LROSL1_0994, LROSL1_1738.
* Deoxyinosine <=> Hypoxanthine. Deoxyinosine + Orthophosphate <=> Hypoxanthine + 2-Deoxy-D-ribose 1-phosphate (R02748, EC 2.4.2.1). Catalysed by purine-nucleoside phosphorylase: LROSL1_1640.
* IDP <=> ITP. ATP + IDP <=> ADP + ITP (R00722, EC 2.7.4.6). Catalysed by nucleoside-diphosphate kinase: LROSL1_0616.
* dAMP <=> dADP. ATP + dAMP <=> ADP + dADP (R01547, EC 2.7.4.3). Catalysed by adenylate kinase: LROSL1_0819.
* Deoxyadenosine <=> Adenine. Deoxyadenosine + Orthophosphate <=> Adenine + 2-Deoxy-D-ribose 1-phosphate (R02557, EC 2.4.2.1). Catalysed by purine-nucleoside phosphorylase: LROSL1_1640.

The pathway described above: Nucleotide metabolism - Furfurilactobacillus rossiae
KEGG pathway lros01232
Class: Pathway map

Modules complete in this genome
* Adenine ribonucleotide biosynthesis, IMP => ADP,ATP (M00049)
* Guanine ribonucleotide biosynthesis, IMP => GDP,GTP (M00050)
* Pyrimidine ribonucleotide biosynthesis, UMP => UDP/UTP,CDP/CTP (M00052)
* Deoxyribonucleotide biosynthesis, ADP/GDP/CDP/UDP => dATP/dGTP/dCTP/dUTP (M00053)
* Pyrimidine deoxyribonucleotide biosynthesis, UDP => dTTP (M00938)
